Lysine degradation in Secundilactobacillus paracollinoides
Subsystem of Lactobacillus paracollinoides strain TMW 1.1979 (Tjmoutinho/Lactobacillus), a genome-scale metabolic model of Secundilactobacillus paracollinoides. It holds 4 reactions and 3 genes.
The model file names no subsystems; reactions are grouped by the subsystem or pathway that their identifiers have in BiGG, VMH, KEGG or MetaCyc, so a group may be only a fragment of its pathway.

1. L-3-Aminobutyryl-CoA ammonia-lyase, EC 4.3.1.14
   L-3-Aminobutyryl-CoA <=> NH3 + H+ + Crotonyl-CoA  (cytosol)
   Genes: 240427_._19_._peg_._2591

2. 6-Amino-2-oxohexanoate cyclation
   2-Oxo-6-aminocaproate => H2O + H+ + delta1-Piperideine-2-carboxylate  (cytosol)

3. D-2,6-Diaminohexanoic acid 5,6-aminomutase, EC 5.4.3.4
   D-Lysine <=> 2,5-Diaminohexanoate  (cytosol)
   Genes: 240427_._19_._peg_._1571

4. N2-(D-1-carboxylethyl)-L-lysine:NADP+ oxidoreductase (L-lysine-forming), EC 1.5.1.16
   H2O + NADP + Lysopine <=> NADPH + Pyruvate + L-Lysine + H+  (cytosol)
   Genes: 240427_._19_._peg_._77